AGORA2 Arcobacter butzleri RM4018: Selenoamino acid metabolism
Organism: Arcobacter butzleri RM4018
3 reactions and 4 genes.

reaction | equation | compartment | EC | gene rule | PMID
Cystathionine Gamma-Lyase | H2O + selenomethionine ⇌ 2-Oxobutanoate + Methaneselenol + Ammonium | cytosol | 4.4.1.1 | 367737.6.1696.peg | -
Se-Adenosylselenohomocysteine Hydrolase | H2O + Se-Adenosylselenohomocysteine → Adenosine + Selenohomocysteine | cytosol | 3.3.1.1 | g.1095.peg.1442 or g.1095.peg.1013 | -
Selenophosphate Synthase | ATP + H2O + Selenide → AMP + phosphate + Selenophosphate | cytosol | 2.7.9.3 | g.1095.peg.175 | -